397 (emmaatlls/git_repository_emma): Cofactor and Prosthetic Group Metabolism
Organism: an organism or community that the file does not name
8 reactions and 13 genes.
The model file names no subsystems; reactions are grouped by the subsystem or pathway that their identifiers have in BiGG, VMH, KEGG or MetaCyc, so a group may be only a fragment of its pathway.

reaction | equation | compartment | EC | gene rule | PMID
Citryl-L2,3-diamino-propionic acid Synthase | 2,3-diaminopropionate + ATP + Citrate + H+ => ADP + Citryl-L2,3-diamino-propionic acid + Phosphate | cytosol | - | NHOLFE_03809 | -
Citryl-L2,3-diamino-propionic acid decarboxylase | Citryl-L2,3-diamino-propionic acid => Citrl-diaminoethane + CO2 | cytosol | - | NHOLFE_03810 | -
L-2,3-diaminopropionyl-citryl-diaminoethane Synthase | ATP + Citrate + Citrl-diaminoethane + H2O => AMP + H+ + L-2,3-diaminopropionyl-citryl-diaminoethane + Diphosphate | cytosol | - | NHOLFE_03812 | -
Staphyloferrin B Synthase | 2-Oxoglutarate + ATP + H2O + L-2,3-diaminopropionyl-citryl-diaminoethane => AMP + H+ + Diphosphate + Staphyloferrin B | cytosol | - | NHOLFE_03815 | -
Nucleotide phosphatase | Nicotinate D-ribonucleoside + Phosphate <=> Nicotinate + Alpha-D-Ribose 1-phosphate + H+ | cytosol | - | - | -
Staphyloferrin A Mediated Iron Acquisition | Fe2+ + Staphyloferrin A <=> Iron bound extracellular staphyloferrin A | extracellular space | - | NHOLFE_03816 | -
Staphyloferrin B Mediated Iron Acquisition | Fe2+ + Staphyloferrin B <=> Iron bound extracellular staphyloferrin B | extracellular space | - | NHOLFE_03816 | -
Hydrogen peroxide reductase (thioredoxin) | Hydrogen peroxide + Reduced thioredoxin => 2 H2O + Oxidized thioredoxin | cytosol | 1.11.1.15, 1.11.1.16 | NHOLFE_02418 or NHOLFE_02615 or NHOLFE_02692 or (NHOLFE_00255 and NHOLFE_05544) or (NHOLFE_01027 and NHOLFE_05544) or (NHOLFE_01452 and NHOLFE_05544) or (NHOLFE_02091 and NHOLFE_02418) | -